One subsystem of Path2Models BMID000000141227, a genome-scale metabolic model of Coxiella burnetii (strain CbuG_Q212): 30 reactions and 17 genes.
The model assigns no subsystems; reactions are grouped by the KEGG pathway of their KEGG reaction, so a group may be only a fragment of its pathway. Arrows are two-way because the pipeline did not curate directions.

1. R07764, EC 4.2.1.134
   H2O + (2E)-Octadecenoyl-[acp] ⇌ 3-Hydroxyoctadecanoyl-[acp]  (intracellular)
   Genes: CbuG_0304 or CbuG_1389

2. R07763, EC 1.1.1.100
   H(+) + 3-Oxostearoyl-[acp] + NADPH ⇌ 3-Hydroxyoctadecanoyl-[acp] + NADP(+)  (intracellular)
   Genes: CbuG_1300 or CbuG_1518

3. (3R)-3-Hydroxypalmitoyl-[acyl-carrier-protein]:NADP+ oxidoreductase, EC 1.1.1.100, 2.3.1.85, 2.3.1.86
   H(+) + 3-oxopalmitoyl-[acyl-carrier protein] + NADPH ⇌ (3R)-3-Hydroxypalmitoyl-[acyl-carrier protein] + NADP(+)  (intracellular)
   Genes: CbuG_1300 or CbuG_1518

4. (3R)-3-Hydroxypalmitoyl-[acyl-carrier-protein] hydro-lyase, EC 2.3.1.85, 2.3.1.86, 4.2.1.59, 4.2.1.61
   H2O + trans-Hexadec-2-enoyl-[acp] ⇌ (3R)-3-Hydroxypalmitoyl-[acyl-carrier protein]  (intracellular)
   Genes: CbuG_0304 or CbuG_0305 or CbuG_1389

5. (3R)-3-Hydroxytetradecanoyl-[acyl-carrier-protein]:NADP+ oxidoreductase, EC 1.1.1.100, 2.3.1.85, 2.3.1.86
   H(+) + 3-Oxotetradecanoyl-[acp] + NADPH ⇌ (3R)-3-Hydroxytetradecanoyl-[acyl-carrier protein] + NADP(+)  (intracellular)
   Genes: CbuG_1300 or CbuG_1518

6. (3R)-3-Hydroxypalmitoyl-[acyl-carrier-protein] hydro-lyase, EC 2.3.1.85, 2.3.1.86, 4.2.1.59, 4.2.1.61
   H2O + trans-Tetradec-2-enoyl-[acp] ⇌ (3R)-3-Hydroxytetradecanoyl-[acyl-carrier protein]  (intracellular)
   Genes: CbuG_0304 or CbuG_0305 or CbuG_1389

7. (3R)-3-Hydroxydodecanoyl-[acyl-carrier-protein]:NADP+ oxidoreductase, EC 1.1.1.100, 2.3.1.85, 2.3.1.86
   H(+) + 3-Oxododecanoyl-[acp] + NADPH ⇌ (R)-3-Hydroxydodecanoyl-[acp] + NADP(+)  (intracellular)
   Genes: CbuG_1300 or CbuG_1518

8. (3R)-3-Hydroxybutanoyl-[acyl-carrier-protein] hydro-lyase, EC 2.3.1.85, 2.3.1.86, 4.2.1.58, 4.2.1.59, 4.2.1.60, 4.2.1.61
   H2O + trans-Dodec-2-enoyl-[acp] ⇌ (R)-3-Hydroxydodecanoyl-[acp]  (intracellular)
   Genes: CbuG_0304 or CbuG_0305 or CbuG_1389

9. (3R)-3-Hydroxydecanoyl-[acyl-carrier-protein]:NADP+ oxidoreductase, EC 1.1.1.100, 2.3.1.85, 2.3.1.86
   H(+) + 3-Oxodecanoyl-[acp] + NADPH ⇌ (3R)-3-Hydroxydecanoyl-[acyl-carrier protein] + NADP(+)  (intracellular)
   Genes: CbuG_1300 or CbuG_1518

10. (3R)-3-Hydroxybutanoyl-[acyl-carrier-protein] hydro-lyase, EC 2.3.1.85, 2.3.1.86, 4.2.1.58, 4.2.1.59, 4.2.1.60, 4.2.1.61
   H2O + trans-Dec-2-enoyl-[acp] ⇌ (3R)-3-Hydroxydecanoyl-[acyl-carrier protein]  (intracellular)
   Genes: CbuG_0304 or CbuG_0305 or CbuG_1389

11. (3R)-3-Hydroxyoctanoyl-[acyl-carrier-protein]:NADP+ oxidoreductase, EC 1.1.1.100, 2.3.1.85, 2.3.1.86
   H(+) + 3-Oxooctanoyl-[acp] + NADPH ⇌ (3R)-3-Hydroxyoctanoyl-[acyl-carrier protein] + NADP(+)  (intracellular)
   Genes: CbuG_1300 or CbuG_1518

12. (3R)-3-Hydroxybutanoyl-[acyl-carrier-protein] hydro-lyase, EC 2.3.1.85, 2.3.1.86, 4.2.1.58, 4.2.1.59, 4.2.1.61
   H2O + trans-Oct-2-enoyl-[acp] ⇌ (3R)-3-Hydroxyoctanoyl-[acyl-carrier protein]  (intracellular)
   Genes: CbuG_0304 or CbuG_0305 or CbuG_1389

13. (3R)-3-Hydroxyhexanoyl-[acyl-carrier-protein]:NADP+ oxidoreductase, EC 1.1.1.100, 2.3.1.85, 2.3.1.86
   H(+) + 3-Oxohexanoyl-[acp] + NADPH ⇌ (R)-3-Hydroxyhexanoyl-[acp] + NADP(+)  (intracellular)
   Genes: CbuG_1300 or CbuG_1518

14. (3R)-3-Hydroxybutanoyl-[acyl-carrier-protein] hydro-lyase, EC 2.3.1.85, 2.3.1.86, 4.2.1.58, 4.2.1.59
   H2O + trans-Hex-2-enoyl-[acp] ⇌ (R)-3-Hydroxyhexanoyl-[acp]  (intracellular)
   Genes: CbuG_0304 or CbuG_0305 or CbuG_1389

15. (3R)-3-Hydroxybutanoyl-[acyl-carrier protein]:NADP+ oxidoreductase, EC 1.1.1.100, 2.3.1.85, 2.3.1.86
   H(+) + acetoacetyl-[acyl-carrier protein] + NADPH ⇌ NADP(+) + (3R)-3-Hydroxybutanoyl-[acyl-carrier protein]  (intracellular)
   Genes: CbuG_1300 or CbuG_1518

16. (3R)-3-Hydroxybutanoyl-[acyl-carrier-protein] hydro-lyase, EC 4.2.1.58, 4.2.1.59
   H2O + But-2-enoyl-[acyl-carrier protein] ⇌ (3R)-3-Hydroxybutanoyl-[acyl-carrier protein]  (intracellular)
   Genes: CbuG_0304 or CbuG_0305 or CbuG_1389

17. acetyl-CoA:[acyl-carrier-protein] S-acetyltransferase, EC 2.3.1.179, 2.3.1.180, 2.3.1.38, 2.3.1.41, 2.3.1.85, 2.3.1.86
   CoA + acetyl-[acyl-carrier protein] ⇌ acetyl-CoA(4-) + holo-[acyl-carrier protein]  (intracellular)
   Genes: CbuG_0307 or CbuG_1520

18. R07762, EC 2.3.1.179, 2.3.1.199, 2.3.1.41
   CO(2) + 3-Oxostearoyl-[acp] + holo-[acyl-carrier protein] ⇌ carboxyacetyl-[acyl-carrier protein] + palmitoyl-[acyl-carrier protein]  (intracellular)
   Genes: CbuG_1516

19. Acyl-[acyl-carrier-protein]:malonyl-[acyl-carrier-protein] C-acyltransferase (decarboxylating), EC 2.3.1.179, 2.3.1.180, 2.3.1.41, 2.3.1.85, 2.3.1.86
   acetyl-[acyl-carrier protein] + carboxyacetyl-[acyl-carrier protein] ⇌ acetoacetyl-[acyl-carrier protein] + CO(2) + holo-[acyl-carrier protein]  (intracellular)
   Genes: CbuG_0307 or CbuG_1520 or CbuG_1516

20. Tetradecanoyl-[acyl-carrier protein]:malonyl-[acyl-carrier-protein] C-acyltransferase (decarboxylating), EC 2.3.1.179, 2.3.1.180, 2.3.1.41, 2.3.1.85, 2.3.1.86
   CO(2) + 3-oxopalmitoyl-[acyl-carrier protein] + holo-[acyl-carrier protein] ⇌ carboxyacetyl-[acyl-carrier protein] + myristoyl-[acyl-carrier protein]  (intracellular)
   Genes: CbuG_1516

21. dodecanoyl-[acyl-carrier-protein]:malonyl-[acyl-carrier-protein] C-acyltransferase (decarboxylating), EC 2.3.1.179, 2.3.1.180, 2.3.1.41, 2.3.1.85, 2.3.1.86
   CO(2) + 3-Oxotetradecanoyl-[acp] + holo-[acyl-carrier protein] ⇌ carboxyacetyl-[acyl-carrier protein] + a dodecanoyl-[acp]  (intracellular)
   Genes: CbuG_1516

22. Dodecanoyl-[acyl-carrier-protein] hydrolase, EC 3.1.2.14, 3.1.2.21
   H2O + a dodecanoyl-[acp] ⇌ H(+) + laurate + holo-[acyl-carrier protein]  (intracellular)

23. Decanoyl-[acyl-carrier protein]:malonyl-[acyl-carrier-protein] C-acyltransferase (decarboxylating), EC 2.3.1.179, 2.3.1.180, 2.3.1.41, 2.3.1.85, 2.3.1.86
   CO(2) + 3-Oxododecanoyl-[acp] + holo-[acyl-carrier protein] ⇌ decanoyl-[acyl-carrier protein] + carboxyacetyl-[acyl-carrier protein]  (intracellular)
   Genes: CbuG_1516

24. Octanoyl-[acyl-carrier protein]:malonyl-[acyl-carrier-protein] C-acyltransferase (decarboxylating), EC 2.3.1.179, 2.3.1.180, 2.3.1.41, 2.3.1.85, 2.3.1.86
   CO(2) + 3-Oxodecanoyl-[acp] + holo-[acyl-carrier protein] ⇌ carboxyacetyl-[acyl-carrier protein] + octanoyl-[acyl-carrier protein]  (intracellular)
   Genes: CbuG_1516

25. hexanoyl-[acyl-carrier protein]:malonyl-[acyl-carrier-protein] C-acyltransferase (decarboxylating), EC 2.3.1.179, 2.3.1.180, 2.3.1.41, 2.3.1.85, 2.3.1.86
   CO(2) + 3-Oxooctanoyl-[acp] + holo-[acyl-carrier protein] ⇌ carboxyacetyl-[acyl-carrier protein] + Hexanoyl-[acp]  (intracellular)
   Genes: CbuG_1516

26. butyryl-[acyl-carrier protein]:malonyl-[acyl-carrier-protein] C-acyltransferase (decarboxylating), EC 2.3.1.179, 2.3.1.180, 2.3.1.41, 2.3.1.85, 2.3.1.86
   CO(2) + 3-Oxohexanoyl-[acp] + holo-[acyl-carrier protein] ⇌ carboxyacetyl-[acyl-carrier protein] + Butyryl-[acp]  (intracellular)
   Genes: CbuG_1516

27. Malonyl-CoA:[acyl-carrier-protein] S-malonyltransferase, EC 2.3.1.0, 2.3.1.39, 2.3.1.85, 2.3.1.86
   CoA + carboxyacetyl-[acyl-carrier protein] ⇌ malonyl-CoA(5-) + holo-[acyl-carrier protein]  (intracellular)
   Genes: CbuG_1519

28. Acetyl-CoA:carbon-dioxide ligase (ADP-forming), EC 6.4.1.2
   H(+) + malonyl-CoA(5-) + ADP + phosphate ⇌ acetyl-CoA(4-) + ATP + bicarbonate  (intracellular)
   Genes: CbuG_0106 or CbuG_0107 or CbuG_0499 or CbuG_1109

29. Palmitate:CoA ligase (AMP-forming), EC 6.2.1.12, 6.2.1.3
   diphosphate(3-) + AMP + palmitoyl-CoA ⇌ palmitate + CoA + ATP  (intracellular)
   Genes: CbuG_1237 or MetaCyc_GC8S_37_MONOMER or MetaCyc_GC8S_1675_MONOMER

30. Acyl-[acyl-carrier-protein],hydrogen-donor:oxygen oxidoreductase, EC 1.14.19.2
   Oleoyl-[acyl-carrier protein] + 2 H2O + an oxidized electron acceptor ⇌ Octadecanoyl-[acyl-carrier protein] + AH2 + dioxygen  (intracellular)
   Genes: CbuG_1085

Subsystem: Fatty acid biosynthesis